Pathway: Carbon metabolism - Chryseobacterium sp. PMSZPI
KEGG pathway chrr01200
Organism: Chryseobacterium sp. PMSZPI (Prokaryotes > Bacteria > Bacteroidota > Chryseobacterium)
Derived from the reference map by orthology, which does not show that the pathway is active here.
Only part of this genome's gene assignments is listed here.
Class: Pathway map

[Glycolysis (Embden-Meyerhof pathway), glucose => pyruvate (module M00001, complete in this genome)]
(1) alpha-D-Glucose => alpha-D-Glucose 6-phosphate. ATP + alpha-D-Glucose <=> ADP + alpha-D-Glucose 6-phosphate (R01786, EC 2.7.1.2). Catalysed by glucokinase: ACL0VS_15475.
(2) alpha-D-Glucose 6-phosphate <=> D-Fructose 6-phosphate (R13199, EC 5.3.1.9). Catalysed by glucose-6-phosphate isomerase: pgi (ACL0VS_07915).
(3) D-Fructose 6-phosphate => D-Fructose 1,6-bisphosphate. ATP + D-Fructose 6-phosphate <=> ADP + D-Fructose 1,6-bisphosphate (R00756, EC 2.7.1.11). Catalysed by 6-phosphofructokinase 1: pfkA (ACL0VS_05435).
(4) D-Fructose 1,6-bisphosphate <=> Glycerone phosphate + D-Glyceraldehyde 3-phosphate (R01068, EC 4.1.2.13). Catalysed by fructose-bisphosphate aldolase, class II: fbaA (ACL0VS_09350).
(5) Glycerone phosphate <=> D-Glyceraldehyde 3-phosphate. D-Glyceraldehyde 3-phosphate <=> Glycerone phosphate (R01015, EC 5.3.1.1). Catalysed by triosephosphate isomerase (TIM): tpiA (ACL0VS_15605).
(6) D-Glyceraldehyde 3-phosphate <=> 3-Phospho-D-glyceroyl phosphate. D-Glyceraldehyde 3-phosphate + Orthophosphate + NAD+ <=> 3-Phospho-D-glyceroyl phosphate + NADH + H+ (R01061, EC 1.2.1.12). Catalysed by glyceraldehyde 3-phosphate dehydrogenase (phosphorylating): gap (ACL0VS_05440).
(7) 3-Phospho-D-glyceroyl phosphate <=> 3-Phospho-D-glycerate. Reaction R01512.
(8) 3-Phospho-D-glycerate <=> 2-Phospho-D-glycerate. 2-Phospho-D-glycerate <=> 3-Phospho-D-glycerate (R01518, EC 5.4.2.12). Catalysed by 2,3-bisphosphoglycerate-independent phosphoglycerate mutase: gpmI (ACL0VS_18480).
(9) 2-Phospho-D-glycerate <=> Phosphoenolpyruvate. 2-Phospho-D-glycerate <=> Phosphoenolpyruvate + H2O (R00658, EC 4.2.1.11). Catalysed by enolase 1/2/3: eno (ACL0VS_11525).
(10) Phosphoenolpyruvate => Pyruvate. ATP + Pyruvate <=> ADP + Phosphoenolpyruvate (R00200, EC 2.7.1.40). Catalysed by pyruvate kinase: pyk (ACL0VS_06360).

[Pentose phosphate pathway, oxidative phase, glucose-6P => ribulose-5P (module M00006, complete in this genome)]
(1) beta-D-Glucose 6-phosphate => D-Glucono-1,5-lactone 6-phosphate. beta-D-Glucose 6-phosphate + NADP+ <=> D-Glucono-1,5-lactone 6-phosphate + NADPH + H+ (R02736, EC 1.1.1.363, 1.1.1.49). Catalysed by glucose-6-phosphate 1-dehydrogenase: zwf (ACL0VS_02500). Alternatively: beta-D-Glucose 6-phosphate + NAD+ <=> D-Glucono-1,5-lactone 6-phosphate + NADH + H+ (R10907, EC 1.1.1.363). Catalysed by glucose-6-phosphate 1-dehydrogenase: zwf.
(2) D-Glucono-1,5-lactone 6-phosphate => 6-Phospho-D-gluconate. D-Glucono-1,5-lactone 6-phosphate + H2O <=> 6-Phospho-D-gluconate (R02035, EC 3.1.1.31). Catalysed by 6-phosphogluconolactonase: pgl (ACL0VS_02495).
(3) 6-Phospho-D-gluconate => D-Ribulose 5-phosphate. 6-Phospho-D-gluconate + NADP+ <=> D-Ribulose 5-phosphate + CO2 + NADPH + H+ (R01528, EC 1.1.1.44). Catalysed by 6-phosphogluconate dehydrogenase: gndA (ACL0VS_02505). Alternatively: 6-Phospho-D-gluconate + NAD+ <=> D-Ribulose 5-phosphate + CO2 + NADH + H+ (R10221, EC 1.1.1.343). Catalysed by 6-phosphogluconate dehydrogenase: gndA.

[Pentose phosphate pathway (Pentose phosphate cycle) (module M00004, partly present)]
(1) beta-D-Glucose 6-phosphate => D-Glucono-1,5-lactone 6-phosphate. Reaction R02736 (zwf), as in step 1 of module M00006. Alternatively: Reaction R10907 (zwf), as in step 1 of module M00006.
(2) D-Glucono-1,5-lactone 6-phosphate => 6-Phospho-D-gluconate. Reaction R02035 (pgl), as in step 2 of module M00006.
(3) 6-Phospho-D-gluconate => D-Ribulose 5-phosphate. Reaction R01528 (gndA), as in step 3 of module M00006. Alternatively: Reaction R10221 (gndA), as in step 3 of module M00006.
(4) D-Ribulose 5-phosphate <=> D-Xylulose 5-phosphate. Reaction R01529.
(5) From the product of step 3: D-Ribulose 5-phosphate <=> D-Ribose 5-phosphate. D-Ribose 5-phosphate <=> D-Ribulose 5-phosphate (R01056, EC 5.3.1.6). Catalysed by ribose 5-phosphate isomerase B: rpiB (ACL0VS_09035).
(6) D-Ribose 5-phosphate + D-Xylulose 5-phosphate <=> Sedoheptulose 7-phosphate + D-Glyceraldehyde 3-phosphate. Reaction R01641.
(7) Sedoheptulose 7-phosphate + D-Glyceraldehyde 3-phosphate <=> D-Erythrose 4-phosphate + D-Fructose 6-phosphate (R08575, EC 2.2.1.2). Catalysed by transaldolase: fsa (ACL0VS_00680).
(8) D-Erythrose 4-phosphate + D-Xylulose 5-phosphate <=> D-Fructose 6-phosphate + D-Glyceraldehyde 3-phosphate. Reaction R01067.
(9) D-Fructose 6-phosphate <=> alpha-D-Glucose 6-phosphate. Reaction R13199 (pgi), as in step 2 of module M00001.
(10) alpha-D-Glucose 6-phosphate <=> beta-D-Glucose 6-phosphate (R02739, EC 5.3.1.9). Catalysed by glucose-6-phosphate isomerase: pgi.

[Reductive pentose phosphate cycle (Calvin cycle) (module M00165, partly present)]
(1) CO2 + D-Ribulose 1,5-bisphosphate => 3-Phospho-D-glycerate. Reaction R00024.
(2) 3-Phospho-D-glycerate <=> 3-Phospho-D-glyceroyl phosphate. Reaction R01512.
(3) 3-Phospho-D-glyceroyl phosphate <=> D-Glyceraldehyde 3-phosphate. Reaction R01061 (gap), as in step 6 of module M00001.
(4) D-Glyceraldehyde 3-phosphate <=> Glycerone phosphate. Reaction R01015 (tpiA), as in step 5 of module M00001.
(5) D-Glyceraldehyde 3-phosphate + Glycerone phosphate <=> D-Fructose 1,6-bisphosphate. Reaction R01068 (fbaA), as in step 4 of module M00001.
(6) D-Fructose 1,6-bisphosphate => D-Fructose 6-phosphate. D-Fructose 1,6-bisphosphate + H2O <=> D-Fructose 6-phosphate + Orthophosphate (R00762, EC 3.1.3.11). Catalysed by fructose-1,6-bisphosphatase I: fbp (ACL0VS_03355).
(7) D-Fructose 6-phosphate + D-Glyceraldehyde 3-phosphate <=> D-Erythrose 4-phosphate + D-Xylulose 5-phosphate. Reaction R01067.
(8) D-Erythrose 4-phosphate + Glycerone phosphate => Sedoheptulose 1,7-bisphosphate. Sedoheptulose 1,7-bisphosphate <=> Glycerone phosphate + D-Erythrose 4-phosphate (R01829, EC 4.1.2.13). Catalysed by fructose-bisphosphate aldolase, class II: fbaA.
(9) From the product of step 7: D-Erythrose 4-phosphate + D-Fructose 6-phosphate <=> Sedoheptulose 7-phosphate + D-Glyceraldehyde 3-phosphate. Reaction R08575 (fsa), as in step 7 of module M00004.
(10) From the product of step 8: Sedoheptulose 1,7-bisphosphate => Sedoheptulose 7-phosphate. Reaction R01845.
(11) Sedoheptulose 7-phosphate + D-Glyceraldehyde 3-phosphate <=> D-Ribose 5-phosphate + D-Xylulose 5-phosphate. Reaction R01641.
(12) D-Ribose 5-phosphate <=> D-Ribulose 5-phosphate. Reaction R01056 (rpiB), as in step 5 of module M00004.
(13) From the product of step 11: D-Xylulose 5-phosphate <=> D-Ribulose 5-phosphate. Reaction R01529.
(14) D-Ribulose 5-phosphate => D-Ribulose 1,5-bisphosphate. Reaction R01523.

[Glycine cleavage system (module M00621, partly present)]
(1) Glycine + Lipoylprotein => [Protein]-S8-aminomethyldihydrolipoyllysine + CO2. Reaction R03425.
(2) [Protein]-S8-aminomethyldihydrolipoyllysine + Tetrahydrofolate <=> Dihydrolipoylprotein + 5,10-Methylenetetrahydrofolate + Ammonia (R04125, EC 2.1.2.10). Catalysed by glycine cleavage system T protein (aminomethyltransferase): gcvT (ACL0VS_16685).
(3) Dihydrolipoylprotein => Lipoylprotein. Dihydrolipoylprotein + NAD+ <=> Lipoylprotein + NADH + H+ (R03815, EC 1.8.1.4). Catalysed by dihydrolipoyl dehydrogenase: lpdA (ACL0VS_00590), lpdA (ACL0VS_02130), lpdA (ACL0VS_17030).
(4) From the substrate of step 2: Glycine + Tetrahydrofolate => Ammonia + 5,10-Methylenetetrahydrofolate. Glycine + Tetrahydrofolate + NAD+ <=> 5,10-Methylenetetrahydrofolate + Ammonia + CO2 + NADH + H+ (R01221, EC 1.4.1.27). Catalysed by dihydrolipoyl dehydrogenase: lpdA; glycine cleavage system T protein (aminomethyltransferase): gcvT; glycine cleavage system H protein: gcvH (ACL0VS_12535).

[Further reactions]
* Acetyl-CoA => Malonyl-CoA. ATP + Acetyl-CoA + HCO3- <=> ADP + Orthophosphate + Malonyl-CoA (R00742, EC 6.4.1.2). Catalysed by acetyl-CoA carboxylase, biotin carboxylase subunit: accC (ACL0VS_06775); acetyl-CoA carboxylase carboxyl transferase subunit beta: accD (ACL0VS_09345); acetyl-CoA carboxylase biotin carboxyl carrier protein: accB (ACL0VS_06770).
* Fumarate <=> (S)-Malate. (S)-Malate <=> Fumarate + H2O (R01082, EC 4.2.1.2). Catalysed by fumarate hydratase, class II: fumC (ACL0VS_08065).
* Crotonoyl-CoA <=> (S)-3-Hydroxybutanoyl-CoA. (S)-3-Hydroxybutanoyl-CoA <=> Crotonoyl-CoA + H2O (R03026, EC 4.2.1.150). Catalysed by short-chain-enoyl-CoA hydratase: ACL0VS_07610.
* Succinate <=> Succinyl-CoA. ATP + Succinate + CoA <=> ADP + Orthophosphate + Succinyl-CoA (R00405, EC 6.2.1.5). Catalysed by succinyl-CoA synthetase alpha subunit: sucD (ACL0VS_04115); succinyl-CoA synthetase beta subunit: sucC (ACL0VS_05385).
* 2-Oxoglutarate <=> Isocitrate. Isocitrate + NADP+ <=> 2-Oxoglutarate + CO2 + NADPH + H+ (R00267, EC 1.1.1.42). Catalysed by isocitrate dehydrogenase: ACL0VS_01425.
* Glycine => L-Serine. 5,10-Methylenetetrahydrofolate + Glycine + H2O <=> Tetrahydrofolate + L-Serine (R00945, EC 2.1.2.1). Catalysed by glycine hydroxymethyltransferase: glyA (ACL0VS_04295).
* 5,10-Methylenetetrahydrofolate => 5-Methyltetrahydrofolate. 5-Methyltetrahydrofolate + NAD+ <=> 5,10-Methylenetetrahydrofolate + NADH + H+ (R07168, EC 1.5.1.54). Catalysed by methylenetetrahydrofolate reductase (NADH): metF (ACL0VS_11775).
* Oxaloacetate => Phosphoenolpyruvate. ATP + Oxaloacetate <=> ADP + Phosphoenolpyruvate + CO2 (R00341, EC 4.1.1.49). Catalysed by phosphoenolpyruvate carboxykinase (ATP): pckA (ACL0VS_10960).
* 3-Phosphonooxypyruvate => O-Phospho-L-serine. O-Phospho-L-serine + 2-Oxoglutarate <=> 3-Phosphonooxypyruvate + L-Glutamate (R04173, EC 2.6.1.52). Catalysed by phosphoserine aminotransferase: serC (ACL0VS_18310).
* O-Acetyl-L-serine + Hydrogen sulfide => L-Cysteine. O-Acetyl-L-serine + Hydrogen sulfide <=> L-Cysteine + Acetate (R00897, EC 2.5.1.47). Catalysed by cysteine synthase: cysK (ACL0VS_09495).
* Isocitrate => Glyoxylate. Isocitrate <=> Succinate + Glyoxylate (R00479, EC 4.1.3.1). Catalysed by isocitrate/methylisocitrate lyase: aceA (ACL0VS_04785).
* Pyruvate => Acetyl-CoA. Pyruvate + CoA + NAD+ <=> Acetyl-CoA + CO2 + NADH + H+ (R00209, EC 1.2.1.104). Catalysed by pyruvate dehydrogenase E1 component subunit alpha: pdhA (ACL0VS_18630); dihydrolipoyl dehydrogenase: lpdA.
* 2-Oxoglutarate => Succinyl-CoA. 2-Oxoglutarate + CoA + NAD+ <=> Succinyl-CoA + CO2 + NADH + H+ (R08549, EC 1.2.1.105). Catalysed by dihydrolipoyl dehydrogenase: lpdA.
* alpha-D-Glucose 6-phosphate <=> beta-D-Fructose 6-phosphate (R02740, EC 5.3.1.9). Catalysed by glucose-6-phosphate isomerase: pgi.
* L-Serine => Ammonia + Pyruvate. L-Serine <=> Pyruvate + Ammonia (R00220, EC 4.3.1.19). Catalysed by threonine dehydratase: ilvA (ACL0VS_15655).

[Modules complete in this genome]
* Cysteine biosynthesis, serine => cysteine (M00021)
* Citrate cycle, first carbon oxidation, oxaloacetate => 2-oxoglutarate (M00010)
* Citrate cycle, second carbon oxidation, 2-oxoglutarate => oxaloacetate (M00011)
* Glyoxylate cycle (M00012)
* Glycolysis, core module involving three-carbon compounds (M00002)
* Pentose phosphate pathway, oxidative phase, glucose-6P => ribulose-5P (M00006)
* Glycolysis (Embden-Meyerhof pathway), glucose => pyruvate (M00001)
* Pentose phosphate pathway, non-oxidative phase, fructose-6P => ribose-5P (M00007)
